AGORA2 Escherichia coli KTE203: Plant polysaccharide degradation
Organism: Escherichia coli KTE203
6 reactions and 6 genes.

reaction | equation | compartment | EC | gene rule | PMID
ABGAFT: UDP-apiose:apigenin 7-O-beta-D-glucoside 2-O-beta-D-apiofuranosyltransferase | Apigenin 7-O-beta-D-glucoside + UDP-apiose ⇌ Apigenin 7-O-[beta-D-apiosyl-(1->2)-beta-D-glucoside] + H+ + UDP | cytosol | - | A15G_RS14335 | -
ARABPT: ATP:L-arabinose 1-phosphotransferase | L-arabinose + ATP ⇌ ADP + beta-L-Arabinose 1-phosphate | cytosol | - | A15G_RS18565 or WP_000144055.1 | -
GALS3: a-galactosidase (melibiose) | H2O + Melibiose → D-Galactose + D-glucose | cytosol | 3.2.1.22 | A15G_RS17475 | -
STYSGH: a-galactosidase (stachyose) | H2O + Stachyose ⇌ D-Galactose + Raffinose | cytosol | 3.2.1.22 | A15G_RS17475 | -
RAFGH: Raffinose galactohydrolase | H2O + Raffinose → D-Galactose + Sucrose | cytosol | 3.2.1.22 | A15G_RS17475 | -
SUCR: sucrose hydrolyzing enzyme | H2O + Sucrose → D-Fructose + D-glucose | cytosol | 3.2.1.26 | A15G_RS12770 or WP_000648992.1 | -

Genes: A15G_RS14335, A15G_RS18565, WP_000144055.1, A15G_RS17475, A15G_RS12770, WP_000648992.1